One subsystem of Path2Models BMID000000141811, a genome-scale metabolic model of Bacillus coagulans 36D1: 6 reactions and 13 genes.
The model assigns no subsystems; reactions are grouped by the KEGG pathway of their KEGG reaction, so a group may be only a fragment of its pathway. Arrows are two-way because the pipeline did not curate directions.

1. R07765, EC 1.3.1.93
   H(+) + NADH(2-) + (2E)-Octadecenoyl-[acp] <=> Octadecanoyl-[acyl-carrier protein] + NAD(+)  (intracellular)
   Genes: Bcoa_0328 or Bcoa_2838

2. R07764, EC 4.2.1.134
   H2O + (2E)-Octadecenoyl-[acp] <=> 3-Hydroxyoctadecanoyl-[acp]  (intracellular)
   Genes: Bcoa_1472

3. R07763, EC 1.1.1.100
   H(+) + 3-Oxostearoyl-[acp] + NADPH <=> 3-Hydroxyoctadecanoyl-[acp] + NADP(+)  (intracellular)
   Genes: Bcoa_0089 or Bcoa_0241 or Bcoa_3064 or Bcoa_3139 or Bcoa_3332

4. R07759, EC 1.1.1.-, 1.1.1.211, 1.1.1.330
   H(+) + 3-oxooctadecanoyl-CoA(4-) + NADPH <=> 3-hydroxyoctadecanoyl-CoA(4-) + NADP(+)  (intracellular)
   Genes: Bcoa_0089 or Bcoa_0241 or Bcoa_3064 or Bcoa_3139 or Bcoa_3332

5. R07762, EC 2.3.1.179, 2.3.1.199, 2.3.1.41
   CO(2) + 3-Oxostearoyl-[acp] + holo-[acyl-carrier protein] <=> carboxyacetyl-[acyl-carrier protein] + palmitoyl-[acyl-carrier protein]  (intracellular)
   Genes: Bcoa_0360

6. Palmitoyl-CoA hydrolase, EC 3.1.2.2, 3.1.2.22
   H2O + palmitoyl-CoA <=> H(+) + palmitate + CoA  (intracellular)
   Genes: Bcoa_0389 or Bcoa_0728 or Bcoa_1011 or Bcoa_2576

Subsystem: Biosynthesis of unsaturated fatty acids